Fatty acid biosynthesis in Campylobacter jejuni subsp jejuni 2008 988
Subsystem of AGORA2 Campylobacter jejuni subsp jejuni 2008 988, a genome-scale metabolic model of Campylobacter jejuni subsp jejuni 2008 988, version 2.01. It holds 3 reactions and 1 gene.

- 3-Hydroxy-OPC4-CoA + NAD+ <=> 3-Oxo-OPC4-CoA + H+ + NADH in the cytosol. 3-Hydroxy-OPC4-CoA :NAD+ Oxidoreductase, encoded by WP_002858316.1.
- 3-Hydroxy-OPC6-CoA + NAD+ <=> 3-Oxo-OPC6-CoA + H+ + NADH in the cytosol. 3-Hydroxy-OPC6-CoA:NAD+ Oxidoreductase, encoded by WP_002858316.1.
- 3-Hydroxy-OPC8-CoA + NAD+ <=> 3-Oxo-OPC8-CoA + H+ + NADH in the cytosol. 3-Hydroxy-OPC8-CoA:NAD+ Oxidoreductase, encoded by WP_002858316.1.